Lipoic acid metabolism in Clostridium phytofermentans (strain ATCC 700394 / DSM 18823 / ISDg)
Subsystem of Path2Models BMID000000141295, a genome-scale metabolic model of Clostridium phytofermentans (strain ATCC 700394 / DSM 18823 / ISDg). It holds 2 reactions and 2 genes.
The model assigns no subsystems; reactions are grouped by the KEGG pathway of their KEGG reaction, so a group may be only a fragment of its pathway. Arrows are two-way because the pipeline did not curate directions.

- AMP + a [lipoyl-carrier protein] N6-lipoyl-L-lysine ⇌ lipoyl-AMP(1-) + apoprotein in the intracellular. R07771 (EC 2.7.7.63), encoded by Cphy_1542. KEGG R07771.
- H(+) + lipoate + ATP ⇌ diphosphate(3-) + lipoyl-AMP(1-) in the intracellular. ATP:lipoate adenylyltransferase (EC 2.7.7.63), encoded by Cphy_1542 or MetaCyc_GHCL_1584_MONOMER. KEGG R07770.

Genes: Cphy_1542, MetaCyc_GHCL_1584_MONOMER